One subsystem of AGORA2 Salmonella enterica subsp enterica serovar Enteritidis str 642044 8 1, a genome-scale metabolic model of Salmonella enterica subsp enterica serovar Enteritidis str 642044 8 1, version 2.01: 23 reactions and 40 genes.

- Citrate <-> cis-Aconitate + H2O in the cytosol. aconitase (half-reaction A, Citrate hydro-lyase) (EC 4.2.1.3), encoded by SEEE4441_RS28810 or ((WP_000099470.1 or SEEE4441_RS34685) and SEEE4441_RS34685).
- cis-Aconitate + H2O <-> Isocitrate in the cytosol. aconitase (half-reaction B, Isocitrate hydro-lyase) (EC 4.2.1.3), encoded by SEEE4441_RS28810 or (SEEE4441_RS34685 and (SEEE4441_RS34685 or WP_000099470.1)).
- Isocitrate + NAD+ -> 2-Oxoglutarate + CO2 + NADH in the cytosol. isocitrate dehydrogenase NAD irreversible, no gene assigned.
- 2-Oxoglutarate + H+ + Thiamine diphosphate -> 3-Carboxy-1-hydroxypropyl-ThPP + CO2 in the cytosol. 2-oxoglutarate dehydrogenase (EC 1.2.4.2), encoded by 984231.3.1601_13.peg or 984231.3.371_12.peg or 984231.3.372_11.peg.
- 3-Carboxy-1-hydroxypropyl-ThPP + lipoamide <-> S-Succinyldihydrolipoamide + Thiamine diphosphate in the cytosol. 3-Carboxy-1-hydroxypropyl-ThPP:lipoamide (EC 1.2.4.2), encoded by 984231.3.1601_13.peg or 984231.3.371_12.peg or 984231.3.372_11.peg.
- Isocitrate + NADP+ -> 2-Oxoglutarate + CO2 + NADPH in the cytosol. Isocitrate Dehydrogenase (NADP) (EC 1.1.1.42), encoded by 984231.3.632_7.peg.
- Isocitrate -> glyoxylate + Succinate in the cytosol. Isocitrate lyase (EC 4.1.3.1), encoded by 984231.3.4105_41.peg.
- FAD + Succinate -> FADH2 + Fumarate in the cytosol. succinate dehydrogenase, no gene assigned.
- Fumarate + Menaquinol 8 -> Menaquinone 8 + Succinate in the cytosol. fumarate reductase (EC 1.3.99.1), encoded by 984231.3.373_23.peg or 984231.3.4471_26.peg or 984231.3.4472_24.peg.
- Menaquinone 8 + Succinate -> Fumarate + Menaquinol 8 in the cytosol. succinate dehydrogenase (irreversible) (menaquinone8), encoded by 984231.3.374_28.peg or 984231.3.376_33.peg or 984231.3.377_29.peg.
- 2-Demethylmenaquinol 8 + Fumarate -> 2-Demethylmenaquinone 8 + Succinate in the cytosol. fumarate reductase (EC 1.3.99.1), encoded by 984231.3.373_23.peg or 984231.3.4471_26.peg or 984231.3.4472_24.peg.
- Ubiquinone-8 + Succinate -> Fumarate + Ubiquinol-8 in the cytosol. succinate dehydrogenase (irreversible) (EC 1.3.5.2), encoded by 984231.3.374_28.peg or 984231.3.376_33.peg or 984231.3.377_29.peg.
- Fumarate + Ubiquinol-8 -> Ubiquinone-8 + Succinate in the cytosol. fumarate reductase (EC 1.3.99.1), no gene assigned.
- ATP + CoA + Succinate <-> ADP + phosphate + Succinyl-CoA in the cytosol. succinyl-CoA synthetase (ADP-forming) (EC 6.2.1.5), encoded by 984231.3.369_20.peg or 984231.3.370_21.peg.
- dihydrolipoamide + Succinyl-CoA -> S-Succinyldihydrolipoamide + CoA in the cytosol. succinyl-CoA:enzyme N6-(dihydrolipoyl)lysine S-succinyltransferase, irreversible, encoded by 984231.3.1601_13.peg or 984231.3.371_12.peg or 984231.3.372_11.peg.
- Fumarate + H2O <-> L-malate in the cytosol. Fumarase (EC 4.2.1.2), encoded by 984231.3.100_34.peg or 984231.3.4433_35.peg or 984231.3.4458_36.peg or 984231.3.99_36.peg.
- L-malate + NAD+ <-> H+ + NADH + Oxaloacetate in the cytosol. Malate Dehydrogenase (EC 1.1.1.299, 1.1.1.37), encoded by 984231.3.4049_38.peg.
- ITP(3-) + Oxaloacetate -> CO2 + IDP(3-) + Phosphoenolpyruvate in the cytosol. ITP oxaloacetate carboxy lyase adding ITP phosphoenolpyruvate forming, irreversible, encoded by WP_001575134.1 or SEEE4441_RS37880.
- Citrate + CoA + H+ <-> Acetyl-CoA + H2O + Oxaloacetate in the cytosol. Oxaloacetate synthase, reversible (EC 2.3.3.1, 2.3.3.3, 4.1.3.7), encoded by 984231.3.378.peg.
- ATP + Oxaloacetate -> ADP + CO2 + Phosphoenolpyruvate in the cytosol. phosphoenolpyruvate carboxykinase (EC 4.1.1.49), encoded by SEEE4441_RS30280.
- L-malate + NAD+ -> CO2 + NADH + Pyruvate in the cytosol. malic enzyme (NAD) (EC 1.1.1.38), encoded by SEEE4441_RS34310 or WP_000447951.1.
- Citrate -> Acetate + Oxaloacetate in the cytosol. Citrate Lyase (EC 4.1.3.6), encoded by (SEEE4441_RS29305 or SEEE4441_RS45640) or (SEEE4441_RS29300 or SEEE4441_RS45635) or (SEEE4441_RS45645 or SEEE4441_RS29310).
- FADH2 + Ubiquinone-8 <-> FAD + Ubiquinol-8 in the cytosol. succinate dehyrdogenase (EC 1.3.99.1), encoded by ((SEEE4441_RS46135 or WP_000775561.1 or SEEE4441_RS32015) and (SEEE4441_RS32020 or SEEE4441_RS46140)) or SEEE4441_RS46125 or SEEE4441_RS46130.

Subsystem: Citric acid cycle